Thiamine metabolism in Streptococcus pneumoniae TCH8431 19A
Subsystem of AGORA2 Streptococcus pneumoniae TCH8431 19A, a genome-scale metabolic model of Streptococcus pneumoniae TCH8431 19A, version 2.01. It holds 9 reactions and 12 genes.

1. tRNA uracil 4-sulfurtransferase (THII)
   Adenylyl-[ThiS protein] + S-sulfanylcysteine-[IscS protein] + Nicotinamide adenine dinucleotide phosphate - reduced <-> AMP + HS-[IscS protein] + Nicotinamide adenine dinucleotide phosphate + Thiocarboxy-[ThiS protein]  (cytosol)
   Genes: 525381.4.1597_15.peg

2. thiazole phosphate synthesis (THZPSN)
   ATP + L-cysteine + 1-deoxy-D-xylulose 5-phosphate + L-tyrosine -> 4-Hydroxy-benzyl alcohol + 4-Methyl-5-(2-phosphoethyl)-thiazole + L-alanine + AMP + Carbon dioxide + Water + proton + Diphosphate  (cytosol)
   Genes: unknown genes and HMPREF0837_RS06645 and unknown genes

3. thiamine-phosphate diphosphorylase (TMPPP), EC 2.5.1.3
   2-Methyl-4-amino-5-hydroxymethylpyrimidine diphosphate + 4-Methyl-5-(2-phosphoethyl)-thiazole + proton -> Diphosphate + Thiamin monophosphate  (cytosol)
   Genes: HMPREF0837_RS04825 or HMPREF0837_RS04860

4. Thiamine-phosphate diphosphorylase (TMPPP_1)
   2-Methyl-4-amino-5-hydroxymethylpyrimidine diphosphate + 4-Methyl-5-[2-(phosphonooxy)ethyl]-1,3-thiazole-2-carboxylate + 2 proton <-> Carbon dioxide + Diphosphate + Thiamin monophosphate  (cytosol)
   Genes: 525381.4.1000_5.peg or 525381.4.1007_5.peg

5. Thiamin Pyrophosphokinase (Ec 2.7.6.2) (TMDPK)
   ATP + Thiamin -> AMP + proton + Thiamine diphosphate  (cytosol)
   Genes: HMPREF0837_RS10885

6. thiaminase (TMN), EC 3.5.99.2
   Water + Thiamin -> 4-Amino-5-hydroxymethyl-2-methylpyrimidine + 4-Methyl-5-(2-hydroxyethyl)-thiazole + proton  (cytosol)
   Genes: HMPREF0837_RS04845

7. hydroxymethylpyrimidine kinase (ATP) (HMPK1), EC 2.7.1.49
   4-Amino-5-hydroxymethyl-2-methylpyrimidine + ATP -> 4-Amino-2-methyl-5-phosphomethylpyrimidine + ADP + proton  (cytosol)
   Genes: HMPREF0837_RS04865

8. phosphomethylpyrimidine kinase (PMPK), EC 2.7.4.7
   4-Amino-2-methyl-5-phosphomethylpyrimidine + ATP -> 2-Methyl-4-amino-5-hydroxymethylpyrimidine diphosphate + ADP  (cytosol)
   Genes: 525381.4.1008_18.peg

9. hydroxyethylthiazole kinase (HETZK), EC 2.7.1.50
   4-Methyl-5-(2-hydroxyethyl)-thiazole + ATP -> 4-Methyl-5-(2-phosphoethyl)-thiazole + ADP + proton  (cytosol)
   Genes: HMPREF0837_RS04820 or HMPREF0837_RS04855